Pathway: Other glycan degradation - Tolypothrix sp. PCC 7601
KEGG pathway toi00511
Organism: Tolypothrix sp. PCC 7601 (Prokaryotes > Bacteria > Cyanobacteriota > Tolypothrix)
Derived from the reference map by orthology, which does not show that the pathway is active here.
Only part of this genome's gene assignments is listed here.
Class: Metabolism > Glycan biosynthesis and metabolism

Genes
- HG267_03115: alpha-mannosidase [K01191; EC 3.2.1.24]
- HG267_19540: bile acid beta-glucosidase [K17108; EC 3.2.1.45]
